Valine, leucine and isoleucine degradation in an organism or community that the file does not name
Subsystem of Accumulibacter_sp__SK-11_SEED_model (sandialabs/RetSynth), a genome-scale metabolic model of an organism or community that the file does not name. It holds 13 reactions and 20 genes.
The model file names no subsystems; reactions are grouped by the subsystem or pathway that their identifiers have in BiGG, VMH, KEGG or MetaCyc, so a group may be only a fragment of its pathway.

- Methacrylyl-CoA + H2O <=> (S)-3-Hydroxyisobutyryl-CoA in the cytosol_0. (S)-3-Hydroxyisobutyryl-CoA hydro-lyase (EC 4.2.1.17), encoded by kb|g.215461.CDS.1823 or (kb|g.215461.CDS.974 or kb|g.215461.CDS.1137 or kb|g.215461.CDS.1529 or kb|g.215461.CDS.1745 or kb|g.215461.CDS.1127 or kb|g.215461.CDS.554 or kb|g.215461.CDS.3080).
- 2-methyl-3-hydroxy-butyryl-CoA + NAD <=> H+ + 2-Methylacetoacetyl-CoA + NADH in the cytosol_0. (2S,3S)-3-hydroxy-2-methylbutanoyl-CoA:NAD+ oxidoreductase (EC 1.1.1.35), encoded by unknown gene and (kb|g.215461.CDS.1137 or kb|g.215461.CDS.1529).
- Propionyl-CoA + Acetyl-CoA <=> 2-Methylacetoacetyl-CoA + CoA in the cytosol_0. Propanoyl-CoA:acetyl-CoA C-acyltransferase (EC 2.3.1.16), encoded by kb|g.215461.CDS.2899 or kb|g.215461.CDS.1139.
- 2-Oxoglutarate + L-Leucine <=> 4MOP + L-Glutamate in the cytosol_0. L-Leucine:2-oxoglutarate aminotransferase (EC 2.6.1.6), encoded by kb|g.215461.CDS.2381.
- 2-Oxoglutarate + L-Isoleucine <=> 3MOP + L-Glutamate in the cytosol_0. L-Isoleucine:2-oxoglutarate aminotransferase (EC 2.6.1.42), encoded by kb|g.215461.CDS.2381.
- 2-Oxoglutarate + L-Valine <=> 3-Methyl-2-oxobutanoate + L-Glutamate in the cytosol_0. L-Valine:2-oxoglutarate aminotransferase (EC 2.6.1.6), encoded by kb|g.215461.CDS.2381.
- Dimethylacryloyl-CoA + FADH2 => Isovaleryl-CoA + FAD in the cytosol_0. 3-Methylbutanoyl-CoA:(acceptor) 2,3-oxidoreductase (EC 1.3.99.3), encoded by kb|g.215461.CDS.1109 or kb|g.215461.CDS.1528.
- Propionyl-CoA + ATP + H2CO3 <=> H+ + Phosphate + D-methylmalonyl-CoA + ADP in the cytosol_0. Propanoyl-CoA:carbon-dioxide ligase (ADP-forming) (EC 6.4.1.3), encoded by kb|g.215461.CDS.1567 or kb|g.215461.CDS.1603.
- L-methylmalonyl-CoA <=> D-methylmalonyl-CoA in the cytosol_0. 2 Methyl 3 oxopropanoyl CoA 2 epimerase (EC 5.1.99.1), encoded by kb|g.215461.CDS.1369.
- HMG-CoA <=> 3-Methylglutaconyl-CoA + H2O in the cytosol_0. (S)-3-Hydroxy-3-methylglutaryl-CoA hydro-lyase (EC 4.2.1.18), encoded by kb|g.215461.CDS.985.
- ATP + Dimethylacryloyl-CoA + H2CO3 <=> H+ + 3-Methylglutaconyl-CoA + Phosphate + ADP in the cytosol_0. 3-Methylcrotonoyl-CoA:carbon-dioxide ligase (ADP-forming) (EC 6.4.1.4), encoded by kb|g.215461.CDS.1870 and unknown gene.
- L-methylmalonyl-CoA <=> Succinyl-CoA in the cytosol_0. 2 Methyl 3 oxopropanoyl CoA CoA carbonylmutase (EC 5.4.99.2), encoded by kb|g.215461.CDS.1160 or kb|g.215461.CDS.246.
- 2-methyl-3-hydroxy-butyryl-CoA <=> H2O + Tiglyl-CoA in the cytosol_0. (2S,3S)-3-Hydroxy-2-methylbutanoyl-CoA hydro-liase (EC 4.2.1.17), encoded by kb|g.215461.CDS.974 or kb|g.215461.CDS.1137 or kb|g.215461.CDS.1529 or kb|g.215461.CDS.1745 or kb|g.215461.CDS.1127 or kb|g.215461.CDS.554 or kb|g.215461.CDS.3080.

Genes: kb|g.215461.CDS.1823, kb|g.215461.CDS.974, kb|g.215461.CDS.1137, kb|g.215461.CDS.1529, kb|g.215461.CDS.1745, kb|g.215461.CDS.1127, kb|g.215461.CDS.554, kb|g.215461.CDS.3080, kb|g.215461.CDS.2381, kb|g.215461.CDS.1109, kb|g.215461.CDS.1528, kb|g.215461.CDS.1567, kb|g.215461.CDS.1603, kb|g.215461.CDS.985, kb|g.215461.CDS.2899, kb|g.215461.CDS.1139, kb|g.215461.CDS.1160, kb|g.215461.CDS.246, kb|g.215461.CDS.1870, kb|g.215461.CDS.1369